Cardiolipin Biosynthesis CL(13:0/13:0/i-14:0/a-21:0) (SMP0303364)

Organism: Mus musculus
Category: Metabolite Pathway / Metabolic

Reactions among these elements:
1. Dihydroxyacetone phosphate + NADH => Glycerol 3-phosphate + NAD; catalyst: Glycerol-3-phosphate dehydrogenase [NAD(+)], cytoplasmic (Gpd1)

Proteins:
Glycerol-3-phosphate dehydrogenase [NAD(+)], cytoplasmic (Gpd1, P13707); Glycerol-3-phosphate dehydrogenase [NAD(+)], cytoplasmic (Gpd1, Q5DTS5); 1-Acyl-sn-glycerol-3-phosphate acyltransferase epsilon (Agpat5, Q9D1E8); 1-acyl-sn-glycerol-3-phosphate acyltransferase epsilon (Agpat5, Q8CGN6); Phosphatidate cytidylyltransferase 2 (Cds2, Q99L43); Phosphatidate cytidylyltransferase 2 (Cds2, Q6NSU1); CDP-diacylglycerol--glycerol-3-phosphate 3-phosphatidyltransferase, mitochondrial (Pgs1, Q8BHF7); CDP-diacylglycerol--glycerol-3-phosphate 3-phosphatidyltransferase, mitochondrial (Pgs1, Q8R4R7); Phosphatidylglycerophosphatase and protein-tyrosine phosphatase 1 (Ptpmt1, Q66GT5); Phosphatidylglycerophosphatase and protein-tyrosine phosphatase 1 (Ptpmt1, Q9D622); Glycerol-3-phosphate acyltransferase; Cardiolipin synthase

Genes in the diagram:
Gpam, Crls1

Metabolites:
CDP-DG(i-14:0/a-21:0); Coenzyme A; Cytidine monophosphate; Cytidine triphosphate; Dihydroxyacetone phosphate; Glycerol 3-phosphate; Hydrogen Ion; NAD; NADH; PG(16:0/16:0); Phosphate; Pyrophosphate; Tridecanoyl-CoA; Water

Description:
Cardiolipin (CL) is an important component of the inner mitochondrial membrane where it constitutes about 20% of the total lipid composition. It is essential for the optimal function of numerous enzymes that are involved in mitochondrial energy metabolism (Wikipedia). Cardiolipin biosynthesis occurs mainly in the mitochondria, but there also exists an alternative synthesis route for CDP-diacylglycerol that takes place in the endoplasmic reticulum. This second route may supplement this pathway. All membrane-localized enzymes are coloured dark green in the image. First, dihydroxyacetone phosphate (or glycerone phosphate) from glycolysis is used by the cytosolic enzyme glycerol-3-phosphate dehydrogenase [NAD(+)] to synthesize sn-glycerol 3-phosphate. Second, the mitochondrial outer membrane enzyme glycerol-3-phosphate acyltransferase esterifies an acyl-group to the sn-1 position of sn-glycerol 3-phosphate to form 1-acyl-sn-glycerol 3-phosphate (lysophosphatidic acid or LPA). Third, the enzyme 1-acyl-sn-glycerol-3-phosphate acyltransferase converts LPA into phosphatidic acid (PA or 1,2-diacyl-sn-glycerol 3-phosphate) by esterifying an acyl-group to the sn-2 position of the glycerol backbone. PA is then transferred to the inner mitochondrial membrane to continue cardiolipin synthesis. Fourth, magnesium-dependent phosphatidate cytidylyltransferase catalyzes the conversion of PA into CDP-diacylglycerol. Fifth, CDP-diacylglycerol--glycerol-3-phosphate 3-phosphatidyltransferase synthesizes phosphatidylglycerophosphate (PGP). Sixth, phosphatidylglycerophosphatase and protein-tyrosine phosphatase dephosphorylates PGP to form phosphatidylglycerol (PG). Last, cardiolipin synthase catalyzes the synthesis of cardiolipin by transferring a phosphatidyl group from a second CDP-diacylglycerol to PG. It requires a divalent metal cation cofactor.

References:
PMID 3027100, PMID 3755721, PMID 3015943, PMID 1721057, PMID 16682971, PMID 16141072